A KEGG organism pathway
Organism: Roseomonas sp. FDAARGOS_362 (Prokaryotes > Bacteria > Alphaproteobacteria > Roseomonas) (part 1 of 9)
Genes are placed on KEGG's reference pathway by orthology. The organism may not use every step.

## Reaction sequence 1
1. Acetyl-[acyl-carrier protein] + Malonyl-[acyl-carrier protein] <=> Acetoacetyl-[acp]. Acetyl-[acyl-carrier protein] + Malonyl-[acyl-carrier protein] <=> Acetoacetyl-[acp] + CO2 + Acyl-carrier protein (R04355, EC 2.3.1.179). Catalysed by 3-oxoacyl-[acyl-carrier-protein] synthase II: fabF (CTJ15_06035), CTJ15_11665, CTJ15_11670.
2. Acetoacetyl-[acp] <=> (3R)-3-Hydroxybutanoyl-[acyl-carrier protein]. (3R)-3-Hydroxybutanoyl-[acyl-carrier protein] + NADP+ <=> Acetoacetyl-[acp] + NADPH + H+ (R04533, EC 1.1.1.100). Catalysed by 3-oxoacyl-[acyl-carrier protein] reductase: fabG (CTJ15_06045), CTJ15_07385, CTJ15_12400, fabG (CTJ15_15000), CTJ15_18045.
3. (3R)-3-Hydroxybutanoyl-[acyl-carrier protein] <=> But-2-enoyl-[acyl-carrier protein]. (3R)-3-Hydroxybutanoyl-[acyl-carrier protein] <=> But-2-enoyl-[acyl-carrier protein] + H2O (R04428, EC 4.2.1.59). Catalysed by 3-hydroxyacyl-[acyl-carrier-protein] dehydratase: fabZ (CTJ15_07065), CTJ15_11660.
4. But-2-enoyl-[acyl-carrier protein] <=> Butyryl-[acp]. Butyryl-[acp] + NAD+ <=> But-2-enoyl-[acyl-carrier protein] + NADH + H+ (R04429, EC 1.3.1.9). Catalysed by enoyl-[acyl-carrier protein] reductase I: CTJ15_10110, CTJ15_17885; enoyl-[acyl-carrier protein] reductase II: CTJ15_09930. Alternatively: Butyryl-[acp] + NADP+ <=> But-2-enoyl-[acyl-carrier protein] + NADPH + H+ (R04430, EC 1.3.1.10). Catalysed by enoyl-[acyl-carrier protein] reductase I: CTJ15_10110, CTJ15_17885.
5. Butyryl-[acp] + Malonyl-[acyl-carrier protein] <=> 3-Oxohexanoyl-[acp]. Butyryl-[acp] + Malonyl-[acyl-carrier protein] <=> 3-Oxohexanoyl-[acp] + CO2 + Acyl-carrier protein (R04952, EC 2.3.1.179). Catalysed by 3-oxoacyl-[acyl-carrier-protein] synthase II: fabF, CTJ15_11665, CTJ15_11670.
6. 3-Oxohexanoyl-[acp] <=> (3R)-3-Hydroxyhexanoyl-[acyl-carrier protein]. (3R)-3-Hydroxyhexanoyl-[acyl-carrier protein] + NADP+ <=> 3-Oxohexanoyl-[acp] + NADPH + H+ (R04953, EC 1.1.1.100). Catalysed by 3-oxoacyl-[acyl-carrier protein] reductase: fabG, CTJ15_07385, CTJ15_12400, CTJ15_18045.
7. (3R)-3-Hydroxyhexanoyl-[acyl-carrier protein] <=> trans-Hex-2-enoyl-[acp]. (3R)-3-Hydroxyhexanoyl-[acyl-carrier protein] <=> trans-Hex-2-enoyl-[acp] + H2O (R04954, EC 4.2.1.59). Catalysed by 3-hydroxyacyl-[acyl-carrier-protein] dehydratase: fabZ, CTJ15_11660.
8. trans-Hex-2-enoyl-[acp] <=> Hexanoyl-[acp]. Hexanoyl-[acp] + NAD+ <=> trans-Hex-2-enoyl-[acp] + NADH + H+ (R04955, EC 1.3.1.9). Catalysed by enoyl-[acyl-carrier protein] reductase I: CTJ15_10110, CTJ15_17885; enoyl-[acyl-carrier protein] reductase II: CTJ15_09930. Alternatively: Hexanoyl-[acp] + NADP+ <=> trans-Hex-2-enoyl-[acp] + NADPH + H+ (R04956, EC 1.3.1.10). Catalysed by enoyl-[acyl-carrier protein] reductase I: CTJ15_10110, CTJ15_17885.
9. Hexanoyl-[acp] + Malonyl-[acyl-carrier protein] <=> 3-Oxooctanoyl-[acp]. Hexanoyl-[acp] + Malonyl-[acyl-carrier protein] <=> 3-Oxooctanoyl-[acp] + CO2 + Acyl-carrier protein (R04957, EC 2.3.1.179). Catalysed by 3-oxoacyl-[acyl-carrier-protein] synthase II: fabF, CTJ15_11665, CTJ15_11670.
10. 3-Oxooctanoyl-[acp] <=> (3R)-3-Hydroxyoctanoyl-[acyl-carrier protein]. (3R)-3-Hydroxyoctanoyl-[acyl-carrier protein] + NADP+ <=> 3-Oxooctanoyl-[acp] + NADPH + H+ (R04536, EC 1.1.1.100). Catalysed by 3-oxoacyl-[acyl-carrier protein] reductase: fabG, CTJ15_07385, CTJ15_12400, CTJ15_18045.
11. (3R)-3-Hydroxyoctanoyl-[acyl-carrier protein] <=> trans-Oct-2-enoyl-[acp]. (3R)-3-Hydroxyoctanoyl-[acyl-carrier protein] <=> trans-Oct-2-enoyl-[acp] + H2O (R04537, EC 4.2.1.59). Catalysed by 3-hydroxyacyl-[acyl-carrier-protein] dehydratase: fabZ, CTJ15_11660.
12. trans-Oct-2-enoyl-[acp] <=> Octanoyl-[acp]. Octanoyl-[acp] + NAD+ <=> trans-Oct-2-enoyl-[acp] + NADH + H+ (R04958, EC 1.3.1.9). Catalysed by enoyl-[acyl-carrier protein] reductase I: CTJ15_10110, CTJ15_17885; enoyl-[acyl-carrier protein] reductase II: CTJ15_09930. Alternatively: Octanoyl-[acp] + NADP+ <=> trans-Oct-2-enoyl-[acp] + NADPH + H+ (R04959, EC 1.3.1.10). Catalysed by enoyl-[acyl-carrier protein] reductase I: CTJ15_10110, CTJ15_17885.
13. Octanoyl-[acp] + Malonyl-[acyl-carrier protein] <=> 3-Oxodecanoyl-[acp]. Octanoyl-[acp] + Malonyl-[acyl-carrier protein] <=> 3-Oxodecanoyl-[acp] + CO2 + Acyl-carrier protein (R04960, EC 2.3.1.179). Catalysed by 3-oxoacyl-[acyl-carrier-protein] synthase II: fabF, CTJ15_11665, CTJ15_11670.
14. 3-Oxodecanoyl-[acp] <=> (3R)-3-Hydroxydecanoyl-[acyl-carrier protein]. (3R)-3-Hydroxydecanoyl-[acyl-carrier protein] + NADP+ <=> 3-Oxodecanoyl-[acp] + NADPH (R04534, EC 1.1.1.100). Catalysed by 3-oxoacyl-[acyl-carrier protein] reductase: fabG, CTJ15_07385, CTJ15_12400, CTJ15_18045.
15. (3R)-3-Hydroxydecanoyl-[acyl-carrier protein] <=> trans-Dec-2-enoyl-[acp]. (3R)-3-Hydroxydecanoyl-[acyl-carrier protein] <=> trans-Dec-2-enoyl-[acp] + H2O (R04535, EC 4.2.1.59). Catalysed by 3-hydroxyacyl-[acyl-carrier-protein] dehydratase: fabZ, CTJ15_11660.
16. trans-Dec-2-enoyl-[acp] <=> Decanoyl-[acp]. Decanoyl-[acp] + NAD+ <=> trans-Dec-2-enoyl-[acp] + NADH + H+ (R04961, EC 1.3.1.9). Catalysed by enoyl-[acyl-carrier protein] reductase I: CTJ15_10110, CTJ15_17885; enoyl-[acyl-carrier protein] reductase II: CTJ15_09930. Alternatively: Decanoyl-[acp] + NADP+ <=> trans-Dec-2-enoyl-[acp] + NADPH + H+ (R04962, EC 1.3.1.10). Catalysed by enoyl-[acyl-carrier protein] reductase I: CTJ15_10110, CTJ15_17885.
17. Decanoyl-[acp] + Malonyl-[acyl-carrier protein] <=> 3-Oxododecanoyl-[acp]. Decanoyl-[acp] + Malonyl-[acyl-carrier protein] <=> 3-Oxododecanoyl-[acp] + CO2 + Acyl-carrier protein (R04963, EC 2.3.1.179). Catalysed by 3-oxoacyl-[acyl-carrier-protein] synthase II: fabF, CTJ15_11665, CTJ15_11670.
18. 3-Oxododecanoyl-[acp] <=> (3R)-3-Hydroxydodecanoyl-[acyl-carrier protein]. (3R)-3-Hydroxydodecanoyl-[acyl-carrier protein] + NADP+ <=> 3-Oxododecanoyl-[acp] + NADPH + H+ (R04964, EC 1.1.1.100). Catalysed by 3-oxoacyl-[acyl-carrier protein] reductase: fabG, CTJ15_07385, CTJ15_12400, CTJ15_18045.
19. (3R)-3-Hydroxydodecanoyl-[acyl-carrier protein] <=> trans-Dodec-2-enoyl-[acp]. (3R)-3-Hydroxydodecanoyl-[acyl-carrier protein] <=> trans-Dodec-2-enoyl-[acp] + H2O (R04965, EC 4.2.1.59). Catalysed by 3-hydroxyacyl-[acyl-carrier-protein] dehydratase: fabZ, CTJ15_11660.
20. trans-Dodec-2-enoyl-[acp] <=> Dodecanoyl-[acyl-carrier protein]. Dodecanoyl-[acyl-carrier protein] + NAD+ <=> trans-Dodec-2-enoyl-[acp] + NADH + H+ (R04724, EC 1.3.1.9). Catalysed by enoyl-[acyl-carrier protein] reductase I: CTJ15_10110, CTJ15_17885; enoyl-[acyl-carrier protein] reductase II: CTJ15_09930. Alternatively: Dodecanoyl-[acyl-carrier protein] + NADP+ <=> trans-Dodec-2-enoyl-[acp] + NADPH + H+ (R04725, EC 1.3.1.10). Catalysed by enoyl-[acyl-carrier protein] reductase I: CTJ15_10110, CTJ15_17885.
21. Dodecanoyl-[acyl-carrier protein] + Malonyl-[acyl-carrier protein] <=> 3-Oxotetradecanoyl-[acp]. Dodecanoyl-[acyl-carrier protein] + Malonyl-[acyl-carrier protein] <=> 3-Oxotetradecanoyl-[acp] + CO2 + Acyl-carrier protein (R04726, EC 2.3.1.179). Catalysed by 3-oxoacyl-[acyl-carrier-protein] synthase II: fabF, CTJ15_11665, CTJ15_11670.
22. 3-Oxotetradecanoyl-[acp] <=> (3R)-3-Hydroxytetradecanoyl-[acyl-carrier protein]. (3R)-3-Hydroxytetradecanoyl-[acyl-carrier protein] + NADP+ <=> 3-Oxotetradecanoyl-[acp] + NADPH + H+ (R04566, EC 1.1.1.100). Catalysed by 3-oxoacyl-[acyl-carrier protein] reductase: fabG, CTJ15_07385, CTJ15_12400, CTJ15_18045.
23. (3R)-3-Hydroxytetradecanoyl-[acyl-carrier protein] <=> trans-Tetradec-2-enoyl-[acp]. (3R)-3-Hydroxytetradecanoyl-[acyl-carrier protein] <=> trans-Tetradec-2-enoyl-[acp] + H2O (R04568, EC 4.2.1.59). Catalysed by 3-hydroxyacyl-[acyl-carrier-protein] dehydratase: fabZ, CTJ15_11660.
24. trans-Tetradec-2-enoyl-[acp] <=> Tetradecanoyl-[acp]. Tetradecanoyl-[acp] + NAD+ <=> trans-Tetradec-2-enoyl-[acp] + NADH + H+ (R04966, EC 1.3.1.9). Catalysed by enoyl-[acyl-carrier protein] reductase I: CTJ15_10110, CTJ15_17885; enoyl-[acyl-carrier protein] reductase II: CTJ15_09930. Alternatively: Tetradecanoyl-[acp] + NADP+ <=> trans-Tetradec-2-enoyl-[acp] + NADPH + H+ (R04967, EC 1.3.1.10). Catalysed by enoyl-[acyl-carrier protein] reductase I: CTJ15_10110, CTJ15_17885.
25. Tetradecanoyl-[acp] + Malonyl-[acyl-carrier protein] <=> 3-Oxohexadecanoyl-[acp]. Tetradecanoyl-[acp] + Malonyl-[acyl-carrier protein] <=> 3-Oxohexadecanoyl-[acp] + CO2 + Acyl-carrier protein (R04968, EC 2.3.1.179). Catalysed by 3-oxoacyl-[acyl-carrier-protein] synthase II: fabF, CTJ15_11665, CTJ15_11670.
26. 3-Oxohexadecanoyl-[acp] <=> (3R)-3-Hydroxypalmitoyl-[acyl-carrier protein]. (3R)-3-Hydroxypalmitoyl-[acyl-carrier protein] + NADP+ <=> 3-Oxohexadecanoyl-[acp] + NADPH + H+ (R04543, EC 1.1.1.100). Catalysed by 3-oxoacyl-[acyl-carrier protein] reductase: fabG, CTJ15_07385, CTJ15_12400, CTJ15_18045.
27. (3R)-3-Hydroxypalmitoyl-[acyl-carrier protein] <=> trans-Hexadec-2-enoyl-[acp]. (3R)-3-Hydroxypalmitoyl-[acyl-carrier protein] <=> trans-Hexadec-2-enoyl-[acp] + H2O (R04544, EC 4.2.1.59). Catalysed by 3-hydroxyacyl-[acyl-carrier-protein] dehydratase: fabZ, CTJ15_11660.
28. trans-Hexadec-2-enoyl-[acp] <=> Hexadecanoyl-[acp]. Hexadecanoyl-[acp] + NAD+ <=> trans-Hexadec-2-enoyl-[acp] + NADH + H+ (R04969, EC 1.3.1.9). Catalysed by enoyl-[acyl-carrier protein] reductase I: CTJ15_10110, CTJ15_17885; enoyl-[acyl-carrier protein] reductase II: CTJ15_09930. Alternatively: Hexadecanoyl-[acp] + NADP+ <=> trans-Hexadec-2-enoyl-[acp] + NADPH + H+ (R04970, EC 1.3.1.10). Catalysed by enoyl-[acyl-carrier protein] reductase I: CTJ15_10110, CTJ15_17885.

## Reaction sequence 2
1. Palmitoyl-CoA <=> trans-Hexadec-2-enoyl-CoA. Palmitoyl-CoA + FAD <=> trans-Hexadec-2-enoyl-CoA + FADH2 (R01279, EC 1.3.8.7). Catalysed by acyl-CoA dehydrogenase: CTJ15_00230.
2. trans-Hexadec-2-enoyl-CoA <=> (S)-3-Hydroxyhexadecanoyl-CoA. (S)-3-Hydroxyhexadecanoyl-CoA <=> trans-Hexadec-2-enoyl-CoA + H2O (R04738, EC 4.2.1.17). Catalysed by enoyl-CoA hydratase: CTJ15_05275.
3. (S)-3-Hydroxyhexadecanoyl-CoA <=> 3-Oxopalmitoyl-CoA. (S)-3-Hydroxyhexadecanoyl-CoA + NAD+ <=> 3-Oxopalmitoyl-CoA + NADH + H+ (R04737, EC 1.1.1.35). Catalysed by 3-hydroxyacyl-CoA dehydrogenase: CTJ15_01205, CTJ15_02315, CTJ15_18225.
4. 3-Oxopalmitoyl-CoA <=> Tetradecanoyl-CoA + Acetyl-CoA. Tetradecanoyl-CoA + Acetyl-CoA <=> CoA + 3-Oxopalmitoyl-CoA (R03991, EC 2.3.1.16). Catalysed by acetyl-CoA acyltransferase: CTJ15_01195, CTJ15_02310, CTJ15_18230.
5. Tetradecanoyl-CoA <=> trans-Tetradec-2-enoyl-CoA. Tetradecanoyl-CoA + FAD <=> trans-Tetradec-2-enoyl-CoA + FADH2 (R03990, EC 1.3.8.7). Catalysed by acyl-CoA dehydrogenase: CTJ15_00230.
6. trans-Tetradec-2-enoyl-CoA <=> (S)-3-Hydroxytetradecanoyl-CoA. (S)-3-Hydroxytetradecanoyl-CoA <=> trans-Tetradec-2-enoyl-CoA + H2O (R04740, EC 4.2.1.17). Catalysed by enoyl-CoA hydratase: CTJ15_05275.
7. (S)-3-Hydroxytetradecanoyl-CoA <=> 3-Oxotetradecanoyl-CoA. (S)-3-Hydroxytetradecanoyl-CoA + NAD+ <=> 3-Oxotetradecanoyl-CoA + NADH (R04739, EC 1.1.1.35). Catalysed by 3-hydroxyacyl-CoA dehydrogenase: CTJ15_01205, CTJ15_02315, CTJ15_18225.
8. 3-Oxotetradecanoyl-CoA <=> Lauroyl-CoA + Acetyl-CoA. Lauroyl-CoA + Acetyl-CoA <=> CoA + 3-Oxotetradecanoyl-CoA (R03858, EC 2.3.1.16). Catalysed by acetyl-CoA acyltransferase: CTJ15_01195, CTJ15_02310, CTJ15_18230.
9. Lauroyl-CoA <=> 2-trans-Dodecenoyl-CoA. Lauroyl-CoA + FAD <=> 2-trans-Dodecenoyl-CoA + FADH2 (R03857, EC 1.3.8.7). Catalysed by acyl-CoA dehydrogenase: CTJ15_00230.
10. 2-trans-Dodecenoyl-CoA <=> (S)-3-Hydroxydodecanoyl-CoA. (S)-3-Hydroxydodecanoyl-CoA <=> 2-trans-Dodecenoyl-CoA + H2O (R04170, EC 4.2.1.17). Catalysed by enoyl-CoA hydratase: CTJ15_05275.
11. (S)-3-Hydroxydodecanoyl-CoA <=> 3-Oxododecanoyl-CoA. (S)-3-Hydroxydodecanoyl-CoA + NAD+ <=> 3-Oxododecanoyl-CoA + NADH + H+ (R04741, EC 1.1.1.35). Catalysed by 3-hydroxyacyl-CoA dehydrogenase: CTJ15_01205, CTJ15_02315, CTJ15_18225.
12. 3-Oxododecanoyl-CoA <=> Decanoyl-CoA + Acetyl-CoA. Decanoyl-CoA + Acetyl-CoA <=> CoA + 3-Oxododecanoyl-CoA (R04742, EC 2.3.1.16). Catalysed by acetyl-CoA acyltransferase: CTJ15_01195, CTJ15_02310, CTJ15_18230.
13. Decanoyl-CoA <=> trans-Dec-2-enoyl-CoA. Decanoyl-CoA + FAD <=> trans-Dec-2-enoyl-CoA + FADH2 (R04754, EC 1.3.8.7). Catalysed by acyl-CoA dehydrogenase: CTJ15_00230.
14. trans-Dec-2-enoyl-CoA <=> (S)-Hydroxydecanoyl-CoA. (S)-Hydroxydecanoyl-CoA <=> trans-Dec-2-enoyl-CoA + H2O (R04744, EC 4.2.1.17). Catalysed by enoyl-CoA hydratase: CTJ15_05275.
15. (S)-Hydroxydecanoyl-CoA <=> 3-Oxodecanoyl-CoA. (S)-Hydroxydecanoyl-CoA + NAD+ <=> 3-Oxodecanoyl-CoA + NADH + H+ (R04743, EC 1.1.1.35). Catalysed by 3-hydroxyacyl-CoA dehydrogenase: CTJ15_01205, CTJ15_02315, CTJ15_18225.
16. 3-Oxodecanoyl-CoA <=> Octanoyl-CoA + Acetyl-CoA. Octanoyl-CoA + Acetyl-CoA <=> CoA + 3-Oxodecanoyl-CoA (R03778, EC 2.3.1.16). Catalysed by acetyl-CoA acyltransferase: CTJ15_01195, CTJ15_02310, CTJ15_18230.
17. Octanoyl-CoA <=> trans-Oct-2-enoyl-CoA. Octanoyl-CoA + FAD <=> trans-Oct-2-enoyl-CoA + FADH2 (R03777, EC 1.3.8.7). Catalysed by acyl-CoA dehydrogenase: CTJ15_00230.
18. trans-Oct-2-enoyl-CoA <=> (S)-3-Hydroxyoctanoyl-CoA. (S)-3-Hydroxyoctanoyl-CoA <=> trans-Oct-2-enoyl-CoA + H2O (R04746, EC 4.2.1.17). Catalysed by enoyl-CoA hydratase: CTJ15_05275.
19. (S)-3-Hydroxyoctanoyl-CoA <=> 3-Oxooctanoyl-CoA. (S)-3-Hydroxyoctanoyl-CoA + NAD+ <=> 3-Oxooctanoyl-CoA + NADH + H+ (R04745, EC 1.1.1.35). Catalysed by 3-hydroxyacyl-CoA dehydrogenase: CTJ15_01205, CTJ15_02315, CTJ15_18225.
20. 3-Oxooctanoyl-CoA <=> Hexanoyl-CoA + Acetyl-CoA. Hexanoyl-CoA + Acetyl-CoA <=> CoA + 3-Oxooctanoyl-CoA (R04747, EC 2.3.1.16). Catalysed by acetyl-CoA acyltransferase: CTJ15_01195, CTJ15_02310, CTJ15_18230.
21. Hexanoyl-CoA <=> trans-Hex-2-enoyl-CoA. Hexanoyl-CoA + FAD <=> trans-Hex-2-enoyl-CoA + FADH2 (R04751, EC 1.3.8.7). Catalysed by acyl-CoA dehydrogenase: CTJ15_00230.
22. trans-Hex-2-enoyl-CoA <=> (S)-Hydroxyhexanoyl-CoA. (S)-Hydroxyhexanoyl-CoA <=> trans-Hex-2-enoyl-CoA + H2O (R04749, EC 4.2.1.17). Catalysed by enoyl-CoA hydratase: CTJ15_05275.
23. (S)-Hydroxyhexanoyl-CoA <=> 3-Oxohexanoyl-CoA. (S)-Hydroxyhexanoyl-CoA + NAD+ <=> 3-Oxohexanoyl-CoA + NADH + H+ (R04748, EC 1.1.1.35). Catalysed by 3-hydroxyacyl-CoA dehydrogenase: CTJ15_01205, CTJ15_02315, CTJ15_18225.
24. 3-Oxohexanoyl-CoA <=> Butanoyl-CoA + Acetyl-CoA. Acetyl-CoA + Butanoyl-CoA <=> CoA + 3-Oxohexanoyl-CoA (R01177, EC 2.3.1.16, 2.3.1.9). Catalysed by acetyl-CoA C-acetyltransferase: CTJ15_00025, CTJ15_01195, CTJ15_18040; acetyl-CoA acyltransferase: CTJ15_01195, CTJ15_02310, CTJ15_18230.
25. Butanoyl-CoA <=> Crotonoyl-CoA. Butanoyl-CoA + FAD <=> FADH2 + Crotonoyl-CoA (R01175, EC 1.3.8.7). Catalysed by acyl-CoA dehydrogenase: CTJ15_00230.
26. Crotonoyl-CoA <=> (S)-3-Hydroxybutanoyl-CoA. (S)-3-Hydroxybutanoyl-CoA <=> Crotonoyl-CoA + H2O (R03026, EC 4.2.1.17). Catalysed by enoyl-CoA hydratase: CTJ15_05275.
27. (S)-3-Hydroxybutanoyl-CoA <=> Acetoacetyl-CoA. (S)-3-Hydroxybutanoyl-CoA + NAD+ <=> Acetoacetyl-CoA + NADH + H+ (R01975, EC 1.1.1.35). Catalysed by 3-hydroxyacyl-CoA dehydrogenase: CTJ15_01205, CTJ15_02315, CTJ15_18225.
28. Acetoacetyl-CoA <=> Acetyl-CoA. 2 Acetyl-CoA <=> CoA + Acetoacetyl-CoA (R00238, EC 2.3.1.16, 2.3.1.9). Catalysed by acetyl-CoA C-acetyltransferase: CTJ15_00025, CTJ15_01195, CTJ15_18040; acetyl-CoA acyltransferase: CTJ15_01195, CTJ15_02310, CTJ15_18230.

## Reaction sequence 3
1. Acetyl-CoA + Oxaloacetate <=> Citrate. Citrate + CoA <=> Acetyl-CoA + H2O + Oxaloacetate (R00351, EC 2.3.3.1, 2.3.3.5). Catalysed by citrate synthase: CTJ15_00115, gltA (CTJ15_05415); 2-methylcitrate synthase: CTJ15_16400.
2. Citrate <=> Isocitrate. Citrate <=> cis-Aconitate + H2O (R01325, EC 4.2.1.3). Catalysed by aconitate hydratase: acnA (CTJ15_11465). Then: Isocitrate <=> cis-Aconitate + H2O (R01900, EC 4.2.1.3). Catalysed by aconitate hydratase: acnA. Alternatively: Citrate <=> Isocitrate (R01324, EC 4.2.1.3). Catalysed by aconitate hydratase: acnA.
3. Isocitrate <=> 2-Oxoglutarate. Isocitrate + NADP+ <=> Oxalosuccinate + NADPH + H+ (R01899, EC 1.1.1.42). Catalysed by isocitrate dehydrogenase: CTJ15_23160. Then: Oxalosuccinate <=> 2-Oxoglutarate + CO2 (R00268, EC 1.1.1.42). Catalysed by isocitrate dehydrogenase: CTJ15_23160. Alternatively: Isocitrate + NADP+ <=> 2-Oxoglutarate + CO2 + NADPH + H+ (R00267, EC 1.1.1.42). Catalysed by isocitrate dehydrogenase: CTJ15_23160.
4. 2-Oxoglutarate + Enzyme N6-(lipoyl)lysine => [Dihydrolipoyllysine-residue succinyltransferase] S-succinyldihydrolipoyllysine. 2-Oxoglutarate + Thiamin diphosphate <=> 3-Carboxy-1-hydroxypropyl-ThPP + CO2 (R00621, EC 1.2.4.2). Catalysed by 2-oxoglutarate dehydrogenase E1 component: sucA (CTJ15_14715). Then: 3-Carboxy-1-hydroxypropyl-ThPP + Enzyme N6-(lipoyl)lysine <=> [Dihydrolipoyllysine-residue succinyltransferase] S-succinyldihydrolipoyllysine + Thiamin diphosphate (R03316, EC 1.2.4.2). Catalysed by 2-oxoglutarate dehydrogenase E1 component: sucA. Alternatively: 2-Oxoglutarate + Enzyme N6-(lipoyl)lysine <=> [Dihydrolipoyllysine-residue succinyltransferase] S-succinyldihydrolipoyllysine + CO2 (R01700, EC 1.2.4.2). Catalysed by 2-oxoglutarate dehydrogenase E1 component: sucA.
5. [Dihydrolipoyllysine-residue succinyltransferase] S-succinyldihydrolipoyllysine => Succinyl-CoA + Enzyme N6-(dihydrolipoyl)lysine. Succinyl-CoA + Enzyme N6-(dihydrolipoyl)lysine <=> CoA + [Dihydrolipoyllysine-residue succinyltransferase] S-succinyldihydrolipoyllysine (R02570, EC 2.3.1.61). Catalysed by 2-oxoglutarate dehydrogenase E2 component (dihydrolipoamide succinyltransferase): CTJ15_14710.
6. Enzyme N6-(dihydrolipoyl)lysine <=> Enzyme N6-(lipoyl)lysine. Enzyme N6-(dihydrolipoyl)lysine + NAD+ <=> Enzyme N6-(lipoyl)lysine + NADH + H+ (R07618, EC 1.8.1.4). Catalysed by dihydrolipoyl dehydrogenase: lpdA (CTJ15_08435), CTJ15_14665.
7. Succinyl-CoA <=> Succinate. ATP + Succinate + CoA <=> ADP + Orthophosphate + Succinyl-CoA (R00405, EC 6.2.1.5). Catalysed by succinyl-CoA synthetase alpha subunit: CTJ15_14720; succinyl-CoA synthetase beta subunit: CTJ15_14725.
8. Succinate <=> Fumarate. Quinone + Succinate <=> Hydroquinone + Fumarate (R02164, EC 1.3.5.1). Catalysed by succinate dehydrogenase flavoprotein subunit: CTJ15_14790; succinate dehydrogenase iron-sulfur subunit: CTJ15_14795; succinate dehydrogenase cytochrome b subunit: sdhC (CTJ15_14780); succinate dehydrogenase membrane anchor subunit: sdhD (CTJ15_14785).
9. Fumarate <=> (S)-Malate. (S)-Malate <=> Fumarate + H2O (R01082, EC 4.2.1.2). Catalysed by fumarate hydratase, class I: CTJ15_23510; fumarate hydratase, class II: fumC (CTJ15_00500).
10. (S)-Malate <=> Oxaloacetate. (S)-Malate + NAD+ <=> Oxaloacetate + NADH + H+ (R00342, EC 1.1.1.37). Catalysed by malate dehydrogenase: mdh (CTJ15_14730).

## Reaction sequence 4
1. Pyruvate <=> (S)-2-Acetolactate. (S)-2-Acetolactate + CO2 <=> 2 Pyruvate (R00226, EC 2.2.1.6). Catalysed by acetolactate synthase I/II/III large subunit: CTJ15_01755, CTJ15_11980, CTJ15_11995, CTJ15_15190, CTJ15_17695; acetolactate synthase I/III small subunit: CTJ15_11990.
2. (S)-2-Acetolactate <=> 3-Hydroxy-3-methyl-2-oxobutanoic acid (R05071, EC 1.1.1.86). Catalysed by ketol-acid reductoisomerase: CTJ15_11985.
3. 3-Hydroxy-3-methyl-2-oxobutanoic acid => (R)-2,3-Dihydroxy-3-methylbutanoate. (R)-2,3-Dihydroxy-3-methylbutanoate + NADP+ <=> 3-Hydroxy-3-methyl-2-oxobutanoic acid + NADPH + H+ (R04440, EC 1.1.1.86). Catalysed by ketol-acid reductoisomerase: CTJ15_11985.
- Alternative to steps 2-3: (S)-2-Acetolactate => (R)-2,3-Dihydroxy-3-methylbutanoate. (R)-2,3-Dihydroxy-3-methylbutanoate + NADP+ <=> (S)-2-Acetolactate + NADPH + H+ (R04439, EC 1.1.1.86). Catalysed by ketol-acid reductoisomerase: CTJ15_11985.
4. (R)-2,3-Dihydroxy-3-methylbutanoate <=> 3-Methyl-2-oxobutanoic acid. (R)-2,3-Dihydroxy-3-methylbutanoate <=> 3-Methyl-2-oxobutanoic acid + H2O (R04441, EC 4.2.1.9). Catalysed by dihydroxy-acid dehydratase: ilvD (CTJ15_09120), CTJ15_15360.
5. 3-Methyl-2-oxobutanoic acid <=> L-Valine. L-Valine + 2-Oxoglutarate <=> 3-Methyl-2-oxobutanoic acid + L-Glutamate (R01214, EC 2.6.1.42). Catalysed by branched-chain amino acid aminotransferase: CTJ15_21620, CTJ15_22060, CTJ15_22230.
6. New starting compound: 2-Oxobutanoate <=> (S)-2-Aceto-2-hydroxybutanoate. Pyruvate + 2-Oxobutanoate <=> (S)-2-Aceto-2-hydroxybutanoate + CO2 (R08648, EC 2.2.1.6). Catalysed by acetolactate synthase I/II/III large subunit: CTJ15_01755, CTJ15_11980, CTJ15_11995, CTJ15_15190, CTJ15_17695; acetolactate synthase I/III small subunit: CTJ15_11990.
7. (S)-2-Aceto-2-hydroxybutanoate <=> (R)-3-Hydroxy-3-methyl-2-oxopentanoate (R05069, EC 1.1.1.86). Catalysed by ketol-acid reductoisomerase: CTJ15_11985.
8. (R)-3-Hydroxy-3-methyl-2-oxopentanoate => (R)-2,3-Dihydroxy-3-methylpentanoate. (R)-2,3-Dihydroxy-3-methylpentanoate + NADP+ <=> (R)-3-Hydroxy-3-methyl-2-oxopentanoate + NADPH + H+ (R05068, EC 1.1.1.86). Catalysed by ketol-acid reductoisomerase: CTJ15_11985.
9. (R)-2,3-Dihydroxy-3-methylpentanoate <=> (S)-3-Methyl-2-oxopentanoic acid. (R)-2,3-Dihydroxy-3-methylpentanoate <=> (S)-3-Methyl-2-oxopentanoic acid + H2O (R05070, EC 4.2.1.9). Catalysed by dihydroxy-acid dehydratase: ilvD, CTJ15_15360.
10. (S)-3-Methyl-2-oxopentanoic acid <=> L-Isoleucine. L-Isoleucine + 2-Oxoglutarate <=> (S)-3-Methyl-2-oxopentanoic acid + L-Glutamate (R02199, EC 2.6.1.42). Catalysed by branched-chain amino acid aminotransferase: CTJ15_21620, CTJ15_22060, CTJ15_22230.

## Reaction sequence 5
1. 5-Phospho-alpha-D-ribose 1-diphosphate + L-Glutamine <=> 5-Phosphoribosylamine. 5-Phosphoribosylamine + Diphosphate + L-Glutamate <=> L-Glutamine + 5-Phospho-alpha-D-ribose 1-diphosphate + H2O (R01072, EC 2.4.2.14). Catalysed by amidophosphoribosyltransferase: CTJ15_05685.
2. 5-Phosphoribosylamine <=> 5'-Phosphoribosylglycinamide. ATP + 5-Phosphoribosylamine + Glycine <=> ADP + Orthophosphate + 5'-Phosphoribosylglycinamide (R04144, EC 6.3.4.13). Catalysed by phosphoribosylamine---glycine ligase: CTJ15_15905.
3. 5'-Phosphoribosylglycinamide <=> 5'-Phosphoribosyl-N-formylglycinamide. 10-Formyltetrahydrofolate + 5'-Phosphoribosylglycinamide <=> Tetrahydrofolate + 5'-Phosphoribosyl-N-formylglycinamide (R04325, EC 2.1.2.2). Catalysed by phosphoribosylglycinamide formyltransferase 1: CTJ15_12765.
4. 5'-Phosphoribosyl-N-formylglycinamide <=> 2-(Formamido)-N1-(5'-phosphoribosyl)acetamidine. ATP + 5'-Phosphoribosyl-N-formylglycinamide + L-Glutamine + H2O <=> ADP + Orthophosphate + 2-(Formamido)-N1-(5'-phosphoribosyl)acetamidine + L-Glutamate (R04463, EC 6.3.5.3). Catalysed by phosphoribosylformylglycinamidine synthase subunit PurS: CTJ15_22030; phosphoribosylformylglycinamidine synthase subunit PurQ / glutaminase: CTJ15_22020; phosphoribosylformylglycinamidine synthase subunit PurL: CTJ15_22000.
5. 2-(Formamido)-N1-(5'-phosphoribosyl)acetamidine <=> Aminoimidazole ribotide. ATP + 2-(Formamido)-N1-(5'-phosphoribosyl)acetamidine <=> ADP + Orthophosphate + Aminoimidazole ribotide (R04208, EC 6.3.3.1). Catalysed by phosphoribosylformylglycinamidine cyclo-ligase: CTJ15_12760.
6. Aminoimidazole ribotide <=> 5-Carboxyamino-1-(5-phospho-D-ribosyl)imidazole. ATP + Aminoimidazole ribotide + HCO3- <=> ADP + Orthophosphate + 5-Carboxyamino-1-(5-phospho-D-ribosyl)imidazole (R07404, EC 6.3.4.18). Catalysed by 5-(carboxyamino)imidazole ribonucleotide synthase: CTJ15_10920.
7. 5-Carboxyamino-1-(5-phospho-D-ribosyl)imidazole <=> 1-(5-Phospho-D-ribosyl)-5-amino-4-imidazolecarboxylate (R07405, EC 5.4.99.18). Catalysed by 5-(carboxyamino)imidazole ribonucleotide mutase: purE (CTJ15_10915).
8. 1-(5-Phospho-D-ribosyl)-5-amino-4-imidazolecarboxylate <=> 1-(5'-Phosphoribosyl)-5-amino-4-(N-succinocarboxamide)-imidazole. ATP + 1-(5-Phospho-D-ribosyl)-5-amino-4-imidazolecarboxylate + L-Aspartate <=> ADP + Orthophosphate + 1-(5'-Phosphoribosyl)-5-amino-4-(N-succinocarboxamide)-imidazole (R04591, EC 6.3.2.6). Catalysed by phosphoribosylaminoimidazole-succinocarboxamide synthase: CTJ15_22035, CTJ15_22930.
9. 1-(5'-Phosphoribosyl)-5-amino-4-(N-succinocarboxamide)-imidazole <=> 1-(5'-Phosphoribosyl)-5-amino-4-imidazolecarboxamide. 1-(5'-Phosphoribosyl)-5-amino-4-(N-succinocarboxamide)-imidazole <=> Fumarate + 1-(5'-Phosphoribosyl)-5-amino-4-imidazolecarboxamide (R04559, EC 4.3.2.2). Catalysed by adenylosuccinate lyase: CTJ15_22050.
10. 1-(5'-Phosphoribosyl)-5-amino-4-imidazolecarboxamide <=> 1-(5'-Phosphoribosyl)-5-formamido-4-imidazolecarboxamide. 10-Formyltetrahydrofolate + 1-(5'-Phosphoribosyl)-5-amino-4-imidazolecarboxamide <=> Tetrahydrofolate + 1-(5'-Phosphoribosyl)-5-formamido-4-imidazolecarboxamide (R04560, EC 2.1.2.3). Catalysed by phosphoribosylaminoimidazolecarboxamide formyltransferase / IMP cyclohydrolase: purH (CTJ15_20205).
11. 1-(5'-Phosphoribosyl)-5-formamido-4-imidazolecarboxamide <=> IMP. IMP + H2O <=> 1-(5'-Phosphoribosyl)-5-formamido-4-imidazolecarboxamide (R01127, EC 3.5.4.10). Catalysed by phosphoribosylaminoimidazolecarboxamide formyltransferase / IMP cyclohydrolase: purH.

## Reaction sequence 6
1. 5-Phospho-alpha-D-ribose 1-diphosphate <=> 1-(5-Phospho-D-ribosyl)-ATP. 1-(5-Phospho-D-ribosyl)-ATP + Diphosphate <=> ATP + 5-Phospho-alpha-D-ribose 1-diphosphate (R01071, EC 2.4.2.17). Catalysed by ATP phosphoribosyltransferase: CTJ15_05085; ATP phosphoribosyltransferase regulatory subunit: CTJ15_06655.
2. 1-(5-Phospho-D-ribosyl)-ATP <=> Phosphoribosyl-AMP. 1-(5-Phospho-D-ribosyl)-ATP + H2O <=> Phosphoribosyl-AMP + Diphosphate (R04035, EC 3.6.1.31). Catalysed by phosphoribosyl-ATP pyrophosphohydrolase: CTJ15_20960.
3. Phosphoribosyl-AMP <=> 5-(5-Phospho-D-ribosylaminoformimino)-1-(5-phosphoribosyl)-imidazole-4-carboxamide. Phosphoribosyl-AMP + H2O <=> 5-(5-Phospho-D-ribosylaminoformimino)-1-(5-phosphoribosyl)-imidazole-4-carboxamide (R04037, EC 3.5.4.19). Catalysed by phosphoribosyl-AMP cyclohydrolase: CTJ15_06720.
4. 5-(5-Phospho-D-ribosylaminoformimino)-1-(5-phosphoribosyl)-imidazole-4-carboxamide <=> N-(5'-Phospho-D-1'-ribulosylformimino)-5-amino-1-(5''-phospho-D-ribosyl)-4-imidazolecarboxamide (R04640, EC 5.3.1.16). Catalysed by phosphoribosylformimino-5-aminoimidazole carboxamide ribotide isomerase: hisA (CTJ15_20995).
5. N-(5'-Phospho-D-1'-ribulosylformimino)-5-amino-1-(5''-phospho-D-ribosyl)-4-imidazolecarboxamide <=> D-erythro-1-(Imidazol-4-yl)glycerol 3-phosphate. N-(5'-Phospho-D-1'-ribulosylformimino)-5-amino-1-(5''-phospho-D-ribosyl)-4-imidazolecarboxamide + L-Glutamine <=> D-erythro-1-(Imidazol-4-yl)glycerol 3-phosphate + 1-(5'-Phosphoribosyl)-5-amino-4-imidazolecarboxamide + L-Glutamate (R04558, EC 4.3.2.10). Catalysed by imidazole glycerol-phosphate synthase subunit HisF: CTJ15_20965; imidazole glycerol-phosphate synthase subunit HisH: CTJ15_21005.
6. D-erythro-1-(Imidazol-4-yl)glycerol 3-phosphate <=> 3-(Imidazol-4-yl)-2-oxopropyl phosphate. D-erythro-1-(Imidazol-4-yl)glycerol 3-phosphate <=> 3-(Imidazol-4-yl)-2-oxopropyl phosphate + H2O (R03457, EC 4.2.1.19). Catalysed by imidazoleglycerol-phosphate dehydratase: CTJ15_21015.
7. 3-(Imidazol-4-yl)-2-oxopropyl phosphate <=> L-Histidinol phosphate. L-Histidinol phosphate + 2-Oxoglutarate <=> 3-(Imidazol-4-yl)-2-oxopropyl phosphate + L-Glutamate (R03243, EC 2.6.1.9). Catalysed by histidinol-phosphate aminotransferase: CTJ15_17280.
8. L-Histidinol phosphate <=> L-Histidinol. L-Histidinol phosphate + H2O <=> L-Histidinol + Orthophosphate (R03013, EC 3.1.3.15). Catalysed by histidinol-phosphatase: CTJ15_19620.

This pathway is Metabolic pathways - Roseomonas sp. FDAARGOS_362.
KEGG pathway ros01100
Class: Pathway map
